blankName (bioengtaltech/eciYali5-GEM): Thioredoxin
Organism: Yarrowia lipolytica CLIB122
4 reactions and 5 genes.

- hydrogen peroxide + TRX1 + 3.70458e-06 prot_Q6C399 + 7.00752e-06 prot_Q6CEJ7 → 2 H2O + TRX1-disulphide in the cytoplasm. hydrogen peroxide reductase (thioredoxin), encoded by YALI0B15125g and YALI0F01496g.
- hydrogen peroxide [mitochondrion] + TRX1 [mitochondrion] + 9.2232e-06 prot_Q6C2G0 [cytoplasm] + 3.70458e-06 prot_Q6C399 [cytoplasm] → 2 H2O [mitochondrion] + TRX1-disulphide [mitochondrion]. hydrogen peroxide reductase (thioredoxin), encoded by YALI0F08195g and YALI0F01496g.
- hydrogen peroxide [mitochondrion] + TRX1 [mitochondrion] + 7.03922e-06 prot_Q6C4U8 [cytoplasm] → 2 H2O [mitochondrion] + TRX1-disulphide [mitochondrion]. hydrogen peroxide reductase (thioredoxin), encoded by YALI0E23540g.
- hydrogen peroxide [peroxisome] + TRX1 [peroxisome] + 3.70458e-06 prot_Q6C399 [cytoplasm] + 6.88627e-06 prot_Q6C4N1 [cytoplasm] → 2 H2O [peroxisome] + TRX1-disulphide [peroxisome]. hydrogen peroxide reductase (thioredoxin), encoded by YALI0E25091g and YALI0F01496g.